AGORA2 Enterobacter cloacae subsp dissolvens SDM: Terpenoid backbone biosynthesis
Organism: Enterobacter cloacae subsp dissolvens SDM
19 reactions and 18 genes.

1. 1-deoxy-D-xylulose 5-phosphate synthase, EC 4.1.3.37
   Glyceraldehyde 3-phosphate + H+ + Pyruvate -> CO2 + 1-deoxy-D-xylulose 5-phosphate  (cytosol)
   Genes: 1104326.3.1030.peg

2. 1-deoxy-D-xylulose reductoisomerase, reversible, EC 1.1.1.267
   1-deoxy-D-xylulose 5-phosphate + H+ + NADPH <-> 2-C-methyl-D-erythritol 4-phosphate + NADP+  (cytosol)
   Genes: A3UG_RS04190 or WP_014830709.1

3. 2-C-methyl-D-erythritol 4-phosphate cytidylyltransferase, EC 2.7.7.60
   2-C-methyl-D-erythritol 4-phosphate + CTP + H+ -> 4-(cytidine 5-diphospho)-2-C-methyl-D-erythritol + Diphosphate  (cytosol)
   Genes: WP_014833081.1 or A3UG_RS18260

4. 4-(cytidine 5-diphospho)-2-C-methyl-D-erythritol kinase, EC 2.7.1.148
   4-(cytidine 5-diphospho)-2-C-methyl-D-erythritol + ATP -> 2-phospho-4-(cytidine 5-diphospho)-2-C-methyl-D-erythritol + ADP + H+  (cytosol)
   Genes: A3UG_RS13380

5. 2-C-methyl-D-erythritol 2,4-cyclodiphosphate synthase, EC 4.6.1.12
   2-phospho-4-(cytidine 5-diphospho)-2-C-methyl-D-erythritol -> 2-C-methyl-D-erythritol 2,4-cyclodiphosphate + CMP  (cytosol)
   Genes: ispF [WP_013098499.1] or A3UG_RS18255

6. 2C-methyl-D-erythritol 2,4 cyclodiphosphate dehydratase, EC 1.17.7.1
   2-C-methyl-D-erythritol 2,4-cyclodiphosphate + NADH -> 1-hydroxy-2-methyl-2-(E)-butenyl 4-diphosphate + H2O + NAD+  (cytosol)
   Genes: A3UG_RS17090

7. 1-hydroxy-2-methyl-2-(E)-butenyl 4-diphosphate reductase (dmpp), EC 1.17.1.2
   1-hydroxy-2-methyl-2-(E)-butenyl 4-diphosphate + H+ + NADH -> Dimethylallyl diphosphate + H2O + NAD+  (cytosol)
   Genes: WP_014830607.1 or A3UG_RS03540

8. Dimethylallyl-diphosphate:aspulvinone-E dimethylallyltransferase
   Aspulvinone E + 2 Dimethylallyl diphosphate <-> Aspulvinone H + 2 Diphosphate  (cytosol)
   Genes: A3UG_RS01525

9. 4-hydroxy-3-methylbut-2-enyl diphosphate reductase (NADP), reversible, EC 1.17.1.2
   1-hydroxy-2-methyl-2-(E)-butenyl 4-diphosphate + H+ + NADPH <-> Dimethylallyl diphosphate + H2O + NADP+  (cytosol)
   Genes: WP_014830607.1 or A3UG_RS03540

10. dimethylallyl-diphosphate:leachianone-G 2-dimethylallyltransferase
   Dimethylallyl diphosphate + Leachianone G <-> Diphosphate + Sophoraflavanone G  (cytosol)
   Genes: A3UG_RS02180

11. dimethylallyl-diphosphate:naringenin 8-dimethylallyltransferase
   Dimethylallyl diphosphate + Naringenin <-> Flavaprenin + Diphosphate  (cytosol)
   Genes: A3UG_RS22800 or WP_014833756.1

12. 1-hydroxy-2-methyl-2-(E)-butenyl 4-diphosphate reductase (ipdp), EC 1.17.1.2
   1-hydroxy-2-methyl-2-(E)-butenyl 4-diphosphate + H+ + NADH -> H2O + Isopentenyl diphosphate + NAD+  (cytosol)
   Genes: A3UG_RS03540 or WP_014830607.1

13. geranylgeranyltranstransferase, EC 2.5.1.81
   2-trans,6-trans,10-trans-geranylgeranyl diphosphate(3-) + Isopentenyl diphosphate -> all-trans-Pentaprenyl diphosphate + Diphosphate  (cytosol)
   Genes: WP_014833444.1 or A3UG_RS20475

14. trans-pentaprenyltranstransferase, EC 2.5.1.90
   Isopentenyl diphosphate + all-trans-Pentaprenyl diphosphate -> all-trans-Hexaprenyl diphosphate + Diphosphate  (cytosol)
   Genes: WP_014833444.1 or A3UG_RS20475

15. trans-hexaprenyltranstransferase, EC 2.5.1.30
   all-trans-Hexaprenyl diphosphate + Isopentenyl diphosphate -> all-trans-Heptaprenyl diphosphate + Diphosphate  (cytosol)
   Genes: A3UG_RS20475 or WP_014833444.1

16. all-trans-Heptaprenyltransferase, EC 2.5.1.90
   all-trans-Heptaprenyl diphosphate + Isopentenyl diphosphate -> all-trans-Octaprenyl diphosphate + Diphosphate  (cytosol)
   Genes: A3UG_RS20475 or WP_014833444.1

17. isopentenyl-diphosphateNAD(P)+ oxidoreductase, EC 1.17.1.2
   1-hydroxy-2-methyl-2-(E)-butenyl 4-diphosphate + H+ + NADPH -> H2O + Isopentenyl diphosphate + NADP+  (cytosol)
   Genes: A3UG_RS03540 or WP_014830607.1

18. S-prenyl-L-cysteine:oxygen oxidoreductase
   H2O + O2 + Prenyl-L-cysteine -> L-cysteine + Hydrogen peroxide + Prenal  (cytosol)
   Genes: msrA [WP_014830428.1]

19. solanesyl-diphosphate:4-hydroxybenzoate nonaprenyltransferase
   4-hydroxybenzoate + all-trans-Nonaprenyl diphosphate; solanesyl diphosphate <-> Nonaprenyl-4-hydroxybenzoate + Diphosphate  (cytosol)
   Genes: A3UG_RS01525